One subsystem of Path2Models BMID000000140724, a genome-scale metabolic model of Bacillus amyloliquefaciens subsp. plantarum CAU B946: 5 reactions and 8 genes.
The model assigns no subsystems; reactions are grouped by the KEGG pathway of their KEGG reaction, so a group may be only a fragment of its pathway. Arrows are two-way because the pipeline did not curate directions.

reaction | equation | compartment | EC | gene rule | PMID
(R)-3-Hydroxybutanoate:NAD+ oxidoreductase | (R)-3-hydroxybutanoate + NAD(+) <-> H(+) + NADH(2-) + acetoacetate | intracellular | 1.1.1.30 | BACAU_1777 or BACAU_3787 | -
(S)-3-hydroxy-3-methylglutaryl-CoA acetoacetate-lyase (acetyl-CoA-forming) | acetoacetate + acetyl-CoA(4-) <-> (3S)-3-hydroxy-3-methylglutaryl-CoA(5-) | intracellular | 4.1.3.4 | BACAU_1792 | -
Acetoacetate carboxy-lyase (acetone-forming) | H(+) + acetoacetate <-> CO(2) + acetone | intracellular | 4.1.1.4 | BACAU_3026 | -
succinyl-CoA:acetoacetate CoA-transferase | acetoacetate + succinyl-CoA(5-) <-> acetoacetyl-CoA(4-) + succinate(2-) | intracellular | 2.8.3.5 | BACAU_1778 or BACAU_1779 | -
Acetyl-CoA:acetyl-CoA C-acetyltransferase | CoA + acetoacetyl-CoA(4-) <-> 2 acetyl-CoA(4-) | intracellular | 2.3.1.16, 2.3.1.9 | BACAU_1013 or BACAU_2258 | -

Genes: BACAU_1013, BACAU_2258, BACAU_1792, BACAU_3026, BACAU_1777, BACAU_3787, BACAU_1778, BACAU_1779

Subsystem: Synthesis and degradation of ketone bodies